Water-water cycle in an organism or community that the file does not name (part 18 of 206)
Subsystem of Model Exported from COBRA Toolbox (emilpaulitz/PCM), a genome-scale metabolic model of an organism or community that the file does not name. It holds 4779 reactions and 70 genes.

426. photosystem II, EC 1.10.3.9
   2 H2O, water [chloroplast] + 4 H+, proton [chloroplast] + 4 Photon [chloroplast] + 2 Plastoquinone-9 [chloroplast] + 0.00847227 prot_G00024 [chloroplast] + 0.00585607 prot_G00137 [chloroplast] + 0.00852701 prot_G00232 [chloroplast] + 0.0043989 prot_G00284 [chloroplast] + 0.00411388 prot_G00503 [chloroplast] + 0.00354605 prot_G00579 [chloroplast] + 0.00334461 prot_G00816 [chloroplast] + 0.00747528 prot_G01199 [chloroplast] + 0.0106338 prot_G01365 [chloroplast] + 0.0266649 prot_G01619 [chloroplast] + 0.0170967 prot_G01639 [chloroplast] + 0.0033811 prot_G01664 [chloroplast] + 0.0118793 prot_G01761 [chloroplast] + 0.0144323 prot_P56761 [chloroplast] + 0.00342562 prot_P56779 [chloroplast] + 0.00150243 prot_P56781 [chloroplast] + 0.0025454 prot_P56782 [chloroplast] + 0.00239724 prot_P56790 [chloroplast] + 0.00163125 prot_P60129 [chloroplast] + 0.00139477 prot_P61839 [chloroplast] + 0.00161446 prot_P62095 [chloroplast] + 0.00152104 prot_P62100 [chloroplast] + 0.00138054 prot_P62109 [chloroplast] + 0.00172321 prot_P62113 [chloroplast] => O2, oxygen [chloroplast] + 4 H+, proton [thylakoidLumen] + 2 Plastoquinol-9 [chloroplast]
   Genes: ATTanz_1_CG10500 and ATTanz_1_CG10930 and ATTanz_1_CG11260 and ATTanz_1_CG12230 and ATTanz_1_1G15490 and ATTanz_1_1G42390 and ATTanz_1_1G59910 and ATTanz_1_1G70640 and ATTanz_1_2G14190 and ATTanz_1_2G29960 and ATTanz_1_3G30260 and ATTanz_1_4G14150 and ATTanz_1_5G66040 and AtCg00070 and AtCg00080 and AtCg00220 and AtCg00270 and AtCg00300 and AtCg00550 and AtCg00560 and AtCg00570 and AtCg00580 and AtCg00690 and AtCg00700

427. photosystem II, EC 1.10.3.9
   2 H2O, water [chloroplast] + 4 H+, proton [chloroplast] + 4 Photon [chloroplast] + 2 Plastoquinone-9 [chloroplast] + 0.00847227 prot_G00024 [chloroplast] + 0.00585607 prot_G00137 [chloroplast] + 0.00852701 prot_G00232 [chloroplast] + 0.0043989 prot_G00284 [chloroplast] + 0.00411388 prot_G00503 [chloroplast] + 0.00354605 prot_G00579 [chloroplast] + 0.00334461 prot_G00816 [chloroplast] + 0.00747528 prot_G01199 [chloroplast] + 0.0106338 prot_G01365 [chloroplast] + 0.0162694 prot_G01576 [chloroplast] + 0.0266649 prot_G01619 [chloroplast] + 0.0033811 prot_G01722 [chloroplast] + 0.0118793 prot_G01761 [chloroplast] + 0.0144323 prot_P56761 [chloroplast] + 0.00342562 prot_P56779 [chloroplast] + 0.00150243 prot_P56781 [chloroplast] + 0.0025454 prot_P56782 [chloroplast] + 0.00239724 prot_P56790 [chloroplast] + 0.00163125 prot_P60129 [chloroplast] + 0.00139477 prot_P61839 [chloroplast] + 0.00161446 prot_P62095 [chloroplast] + 0.00152104 prot_P62100 [chloroplast] + 0.00138054 prot_P62109 [chloroplast] + 0.00172321 prot_P62113 [chloroplast] => O2, oxygen [chloroplast] + 4 H+, proton [thylakoidLumen] + 2 Plastoquinol-9 [chloroplast]
   Genes: ATTanz_1_CG10500 and ATTanz_1_CG10730 and ATTanz_1_CG11460 and ATTanz_1_CG12230 and ATTanz_1_1G15490 and ATTanz_1_1G42390 and ATTanz_1_1G59910 and ATTanz_1_1G70640 and ATTanz_1_2G14190 and ATTanz_1_2G29960 and ATTanz_1_3G30260 and ATTanz_1_4G14150 and ATTanz_1_5G66040 and AtCg00070 and AtCg00080 and AtCg00220 and AtCg00270 and AtCg00300 and AtCg00550 and AtCg00560 and AtCg00570 and AtCg00580 and AtCg00690 and AtCg00700

428. photosystem II, EC 1.10.3.9
   2 H2O, water [chloroplast] + 4 H+, proton [chloroplast] + 4 Photon [chloroplast] + 2 Plastoquinone-9 [chloroplast] + 0.00847227 prot_G00024 [chloroplast] + 0.00585607 prot_G00137 [chloroplast] + 0.00852701 prot_G00232 [chloroplast] + 0.0043989 prot_G00284 [chloroplast] + 0.00411388 prot_G00503 [chloroplast] + 0.00354605 prot_G00579 [chloroplast] + 0.00334461 prot_G00816 [chloroplast] + 0.00747528 prot_G01199 [chloroplast] + 0.0106338 prot_G01365 [chloroplast] + 0.0033811 prot_G01568 [chloroplast] + 0.0266649 prot_G01696 [chloroplast] + 0.0170967 prot_G01717 [chloroplast] + 0.0118793 prot_G01761 [chloroplast] + 0.0144323 prot_P56761 [chloroplast] + 0.00342562 prot_P56779 [chloroplast] + 0.00150243 prot_P56781 [chloroplast] + 0.0025454 prot_P56782 [chloroplast] + 0.00239724 prot_P56790 [chloroplast] + 0.00163125 prot_P60129 [chloroplast] + 0.00139477 prot_P61839 [chloroplast] + 0.00161446 prot_P62095 [chloroplast] + 0.00152104 prot_P62100 [chloroplast] + 0.00138054 prot_P62109 [chloroplast] + 0.00172321 prot_P62113 [chloroplast] => O2, oxygen [chloroplast] + 4 H+, proton [thylakoidLumen] + 2 Plastoquinol-9 [chloroplast]
   Genes: ATTanz_1_CG10590 and ATTanz_1_CG10940 and ATTanz_1_CG11150 and ATTanz_1_CG12230 and ATTanz_1_1G15490 and ATTanz_1_1G42390 and ATTanz_1_1G59910 and ATTanz_1_1G70640 and ATTanz_1_2G14190 and ATTanz_1_2G29960 and ATTanz_1_3G30260 and ATTanz_1_4G14150 and ATTanz_1_5G66040 and AtCg00070 and AtCg00080 and AtCg00220 and AtCg00270 and AtCg00300 and AtCg00550 and AtCg00560 and AtCg00570 and AtCg00580 and AtCg00690 and AtCg00700

429. photosystem II, EC 1.10.3.9
   2 H2O, water [chloroplast] + 4 H+, proton [chloroplast] + 4 Photon [chloroplast] + 2 Plastoquinone-9 [chloroplast] + 0.00847227 prot_G00024 [chloroplast] + 0.00585607 prot_G00137 [chloroplast] + 0.00852701 prot_G00232 [chloroplast] + 0.0043989 prot_G00284 [chloroplast] + 0.00411388 prot_G00503 [chloroplast] + 0.00354605 prot_G00579 [chloroplast] + 0.00334461 prot_G00816 [chloroplast] + 0.00747528 prot_G01199 [chloroplast] + 0.0106338 prot_G01365 [chloroplast] + 0.0170967 prot_G01639 [chloroplast] + 0.0266649 prot_G01696 [chloroplast] + 0.0033811 prot_G01740 [chloroplast] + 0.0118793 prot_G01761 [chloroplast] + 0.0144323 prot_P56761 [chloroplast] + 0.00342562 prot_P56779 [chloroplast] + 0.00150243 prot_P56781 [chloroplast] + 0.0025454 prot_P56782 [chloroplast] + 0.00239724 prot_P56790 [chloroplast] + 0.00163125 prot_P60129 [chloroplast] + 0.00139477 prot_P61839 [chloroplast] + 0.00161446 prot_P62095 [chloroplast] + 0.00152104 prot_P62100 [chloroplast] + 0.00138054 prot_P62109 [chloroplast] + 0.00172321 prot_P62113 [chloroplast] => O2, oxygen [chloroplast] + 4 H+, proton [thylakoidLumen] + 2 Plastoquinol-9 [chloroplast]
   Genes: ATTanz_1_CG10590 and ATTanz_1_CG10930 and ATTanz_1_CG11160 and ATTanz_1_CG12230 and ATTanz_1_1G15490 and ATTanz_1_1G42390 and ATTanz_1_1G59910 and ATTanz_1_1G70640 and ATTanz_1_2G14190 and ATTanz_1_2G29960 and ATTanz_1_3G30260 and ATTanz_1_4G14150 and ATTanz_1_5G66040 and AtCg00070 and AtCg00080 and AtCg00220 and AtCg00270 and AtCg00300 and AtCg00550 and AtCg00560 and AtCg00570 and AtCg00580 and AtCg00690 and AtCg00700

430. photosystem II, EC 1.10.3.9
   2 H2O, water [chloroplast] + 4 H+, proton [chloroplast] + 4 Photon [chloroplast] + 2 Plastoquinone-9 [chloroplast] + 0.00847227 prot_G00024 [chloroplast] + 0.00585607 prot_G00137 [chloroplast] + 0.00852701 prot_G00232 [chloroplast] + 0.0043989 prot_G00284 [chloroplast] + 0.00411388 prot_G00503 [chloroplast] + 0.00354605 prot_G00579 [chloroplast] + 0.00334461 prot_G00816 [chloroplast] + 0.00747528 prot_G01199 [chloroplast] + 0.0106338 prot_G01365 [chloroplast] + 0.0162694 prot_G01576 [chloroplast] + 0.0266649 prot_G01696 [chloroplast] + 0.0118793 prot_G01761 [chloroplast] + 0.0033811 prot_G01765 [chloroplast] + 0.0144323 prot_P56761 [chloroplast] + 0.00342562 prot_P56779 [chloroplast] + 0.00150243 prot_P56781 [chloroplast] + 0.0025454 prot_P56782 [chloroplast] + 0.00239724 prot_P56790 [chloroplast] + 0.00163125 prot_P60129 [chloroplast] + 0.00139477 prot_P61839 [chloroplast] + 0.00161446 prot_P62095 [chloroplast] + 0.00152104 prot_P62100 [chloroplast] + 0.00138054 prot_P62109 [chloroplast] + 0.00172321 prot_P62113 [chloroplast] => O2, oxygen [chloroplast] + 4 H+, proton [thylakoidLumen] + 2 Plastoquinol-9 [chloroplast]
   Genes: ATTanz_1_CG10590 and ATTanz_1_CG10730 and ATTanz_1_CG11360 and ATTanz_1_CG12230 and ATTanz_1_1G15490 and ATTanz_1_1G42390 and ATTanz_1_1G59910 and ATTanz_1_1G70640 and ATTanz_1_2G14190 and ATTanz_1_2G29960 and ATTanz_1_3G30260 and ATTanz_1_4G14150 and ATTanz_1_5G66040 and AtCg00070 and AtCg00080 and AtCg00220 and AtCg00270 and AtCg00300 and AtCg00550 and AtCg00560 and AtCg00570 and AtCg00580 and AtCg00690 and AtCg00700

431. photosystem II, EC 1.10.3.9
   2 H2O, water [chloroplast] + 4 H+, proton [chloroplast] + 4 Photon [chloroplast] + 2 Plastoquinone-9 [chloroplast] + 0.00847227 prot_G00024 [chloroplast] + 0.00585607 prot_G00137 [chloroplast] + 0.00852701 prot_G00232 [chloroplast] + 0.0043989 prot_G00284 [chloroplast] + 0.00411388 prot_G00503 [chloroplast] + 0.00354605 prot_G00579 [chloroplast] + 0.00334461 prot_G00816 [chloroplast] + 0.00747528 prot_G01199 [chloroplast] + 0.0106338 prot_G01365 [chloroplast] + 0.0170967 prot_G01601 [chloroplast] + 0.0033811 prot_G01636 [chloroplast] + 0.0266649 prot_G01696 [chloroplast] + 0.0118793 prot_G01761 [chloroplast] + 0.0144323 prot_P56761 [chloroplast] + 0.00342562 prot_P56779 [chloroplast] + 0.00150243 prot_P56781 [chloroplast] + 0.0025454 prot_P56782 [chloroplast] + 0.00239724 prot_P56790 [chloroplast] + 0.00163125 prot_P60129 [chloroplast] + 0.00139477 prot_P61839 [chloroplast] + 0.00161446 prot_P62095 [chloroplast] + 0.00152104 prot_P62100 [chloroplast] + 0.00138054 prot_P62109 [chloroplast] + 0.00172321 prot_P62113 [chloroplast] => O2, oxygen [chloroplast] + 4 H+, proton [thylakoidLumen] + 2 Plastoquinol-9 [chloroplast]
   Genes: ATTanz_1_CG10590 and ATTanz_1_CG11030 and ATTanz_1_CG11040 and ATTanz_1_CG12230 and ATTanz_1_1G15490 and ATTanz_1_1G42390 and ATTanz_1_1G59910 and ATTanz_1_1G70640 and ATTanz_1_2G14190 and ATTanz_1_2G29960 and ATTanz_1_3G30260 and ATTanz_1_4G14150 and ATTanz_1_5G66040 and AtCg00070 and AtCg00080 and AtCg00220 and AtCg00270 and AtCg00300 and AtCg00550 and AtCg00560 and AtCg00570 and AtCg00580 and AtCg00690 and AtCg00700

432. photosystem II, EC 1.10.3.9
   2 H2O, water [chloroplast] + 4 H+, proton [chloroplast] + 4 Photon [chloroplast] + 2 Plastoquinone-9 [chloroplast] + 0.00847227 prot_G00024 [chloroplast] + 0.00585607 prot_G00137 [chloroplast] + 0.00852701 prot_G00232 [chloroplast] + 0.0043989 prot_G00284 [chloroplast] + 0.00411388 prot_G00503 [chloroplast] + 0.00354605 prot_G00579 [chloroplast] + 0.00334461 prot_G00816 [chloroplast] + 0.00747528 prot_G01199 [chloroplast] + 0.0106338 prot_G01365 [chloroplast] + 0.0033811 prot_G01568 [chloroplast] + 0.0266649 prot_G01698 [chloroplast] + 0.0170967 prot_G01717 [chloroplast] + 0.0118793 prot_G01761 [chloroplast] + 0.0144323 prot_P56761 [chloroplast] + 0.00342562 prot_P56779 [chloroplast] + 0.00150243 prot_P56781 [chloroplast] + 0.0025454 prot_P56782 [chloroplast] + 0.00239724 prot_P56790 [chloroplast] + 0.00163125 prot_P60129 [chloroplast] + 0.00139477 prot_P61839 [chloroplast] + 0.00161446 prot_P62095 [chloroplast] + 0.00152104 prot_P62100 [chloroplast] + 0.00138054 prot_P62109 [chloroplast] + 0.00172321 prot_P62113 [chloroplast] => O2, oxygen [chloroplast] + 4 H+, proton [thylakoidLumen] + 2 Plastoquinol-9 [chloroplast]
   Genes: ATTanz_1_CG10540 and ATTanz_1_CG10940 and ATTanz_1_CG11150 and ATTanz_1_CG12230 and ATTanz_1_1G15490 and ATTanz_1_1G42390 and ATTanz_1_1G59910 and ATTanz_1_1G70640 and ATTanz_1_2G14190 and ATTanz_1_2G29960 and ATTanz_1_3G30260 and ATTanz_1_4G14150 and ATTanz_1_5G66040 and AtCg00070 and AtCg00080 and AtCg00220 and AtCg00270 and AtCg00300 and AtCg00550 and AtCg00560 and AtCg00570 and AtCg00580 and AtCg00690 and AtCg00700

433. photosystem II, EC 1.10.3.9
   2 H2O, water [chloroplast] + 4 H+, proton [chloroplast] + 4 Photon [chloroplast] + 2 Plastoquinone-9 [chloroplast] + 0.00847227 prot_G00024 [chloroplast] + 0.00585607 prot_G00137 [chloroplast] + 0.00852701 prot_G00232 [chloroplast] + 0.0043989 prot_G00284 [chloroplast] + 0.00411388 prot_G00503 [chloroplast] + 0.00354605 prot_G00579 [chloroplast] + 0.00334461 prot_G00816 [chloroplast] + 0.00747528 prot_G01199 [chloroplast] + 0.0106338 prot_G01365 [chloroplast] + 0.0170967 prot_G01639 [chloroplast] + 0.0266649 prot_G01698 [chloroplast] + 0.0033811 prot_G01740 [chloroplast] + 0.0118793 prot_G01761 [chloroplast] + 0.0144323 prot_P56761 [chloroplast] + 0.00342562 prot_P56779 [chloroplast] + 0.00150243 prot_P56781 [chloroplast] + 0.0025454 prot_P56782 [chloroplast] + 0.00239724 prot_P56790 [chloroplast] + 0.00163125 prot_P60129 [chloroplast] + 0.00139477 prot_P61839 [chloroplast] + 0.00161446 prot_P62095 [chloroplast] + 0.00152104 prot_P62100 [chloroplast] + 0.00138054 prot_P62109 [chloroplast] + 0.00172321 prot_P62113 [chloroplast] => O2, oxygen [chloroplast] + 4 H+, proton [thylakoidLumen] + 2 Plastoquinol-9 [chloroplast]
   Genes: ATTanz_1_CG10540 and ATTanz_1_CG10930 and ATTanz_1_CG11160 and ATTanz_1_CG12230 and ATTanz_1_1G15490 and ATTanz_1_1G42390 and ATTanz_1_1G59910 and ATTanz_1_1G70640 and ATTanz_1_2G14190 and ATTanz_1_2G29960 and ATTanz_1_3G30260 and ATTanz_1_4G14150 and ATTanz_1_5G66040 and AtCg00070 and AtCg00080 and AtCg00220 and AtCg00270 and AtCg00300 and AtCg00550 and AtCg00560 and AtCg00570 and AtCg00580 and AtCg00690 and AtCg00700

434. photosystem II, EC 1.10.3.9
   2 H2O, water [chloroplast] + 4 H+, proton [chloroplast] + 4 Photon [chloroplast] + 2 Plastoquinone-9 [chloroplast] + 0.00847227 prot_G00024 [chloroplast] + 0.00585607 prot_G00137 [chloroplast] + 0.00852701 prot_G00232 [chloroplast] + 0.0043989 prot_G00284 [chloroplast] + 0.00411388 prot_G00503 [chloroplast] + 0.00354605 prot_G00579 [chloroplast] + 0.00334461 prot_G00816 [chloroplast] + 0.00747528 prot_G01199 [chloroplast] + 0.0106338 prot_G01365 [chloroplast] + 0.0162694 prot_G01576 [chloroplast] + 0.0266649 prot_G01698 [chloroplast] + 0.0118793 prot_G01761 [chloroplast] + 0.0033811 prot_G01765 [chloroplast] + 0.0144323 prot_P56761 [chloroplast] + 0.00342562 prot_P56779 [chloroplast] + 0.00150243 prot_P56781 [chloroplast] + 0.0025454 prot_P56782 [chloroplast] + 0.00239724 prot_P56790 [chloroplast] + 0.00163125 prot_P60129 [chloroplast] + 0.00139477 prot_P61839 [chloroplast] + 0.00161446 prot_P62095 [chloroplast] + 0.00152104 prot_P62100 [chloroplast] + 0.00138054 prot_P62109 [chloroplast] + 0.00172321 prot_P62113 [chloroplast] => O2, oxygen [chloroplast] + 4 H+, proton [thylakoidLumen] + 2 Plastoquinol-9 [chloroplast]
   Genes: ATTanz_1_CG10540 and ATTanz_1_CG10730 and ATTanz_1_CG11360 and ATTanz_1_CG12230 and ATTanz_1_1G15490 and ATTanz_1_1G42390 and ATTanz_1_1G59910 and ATTanz_1_1G70640 and ATTanz_1_2G14190 and ATTanz_1_2G29960 and ATTanz_1_3G30260 and ATTanz_1_4G14150 and ATTanz_1_5G66040 and AtCg00070 and AtCg00080 and AtCg00220 and AtCg00270 and AtCg00300 and AtCg00550 and AtCg00560 and AtCg00570 and AtCg00580 and AtCg00690 and AtCg00700

435. photosystem II, EC 1.10.3.9
   2 H2O, water [chloroplast] + 4 H+, proton [chloroplast] + 4 Photon [chloroplast] + 2 Plastoquinone-9 [chloroplast] + 0.00847227 prot_G00024 [chloroplast] + 0.00585607 prot_G00137 [chloroplast] + 0.00852701 prot_G00232 [chloroplast] + 0.0043989 prot_G00284 [chloroplast] + 0.00411388 prot_G00503 [chloroplast] + 0.00354605 prot_G00579 [chloroplast] + 0.00334461 prot_G00816 [chloroplast] + 0.00721216 prot_G01079 [chloroplast] + 0.0106338 prot_G01365 [chloroplast] + 0.0170967 prot_G01601 [chloroplast] + 0.0266649 prot_G01698 [chloroplast] + 0.0033811 prot_G01740 [chloroplast] + 0.0118793 prot_G01761 [chloroplast] + 0.0144323 prot_P56761 [chloroplast] + 0.00342562 prot_P56779 [chloroplast] + 0.00150243 prot_P56781 [chloroplast] + 0.0025454 prot_P56782 [chloroplast] + 0.00239724 prot_P56790 [chloroplast] + 0.00163125 prot_P60129 [chloroplast] + 0.00139477 prot_P61839 [chloroplast] + 0.00161446 prot_P62095 [chloroplast] + 0.00152104 prot_P62100 [chloroplast] + 0.00138054 prot_P62109 [chloroplast] + 0.00172321 prot_P62113 [chloroplast] => O2, oxygen [chloroplast] + 4 H+, proton [thylakoidLumen] + 2 Plastoquinol-9 [chloroplast]
   Genes: ATTanz_1_CG10540 and ATTanz_1_CG11030 and ATTanz_1_CG11160 and ATTanz_1_CG12230 and ATTanz_1_1G15490 and ATTanz_1_1G42390 and ATTanz_1_1G59910 and ATTanz_1_1G70640 and ATTanz_1_2G14190 and ATTanz_1_2G29960 and ATTanz_1_3G30260 and ATTanz_1_4G28350 and ATTanz_1_5G66040 and AtCg00070 and AtCg00080 and AtCg00220 and AtCg00270 and AtCg00300 and AtCg00550 and AtCg00560 and AtCg00570 and AtCg00580 and AtCg00690 and AtCg00700

436. photosystem II, EC 1.10.3.9
   2 H2O, water [chloroplast] + 4 H+, proton [chloroplast] + 4 Photon [chloroplast] + 2 Plastoquinone-9 [chloroplast] + 0.00847227 prot_G00024 [chloroplast] + 0.00585607 prot_G00137 [chloroplast] + 0.00852701 prot_G00232 [chloroplast] + 0.0043989 prot_G00284 [chloroplast] + 0.00411388 prot_G00503 [chloroplast] + 0.00354605 prot_G00579 [chloroplast] + 0.00334461 prot_G00816 [chloroplast] + 0.00747528 prot_G01199 [chloroplast] + 0.0106338 prot_G01365 [chloroplast] + 0.0033811 prot_G01636 [chloroplast] + 0.0170967 prot_G01717 [chloroplast] + 0.0118793 prot_G01761 [chloroplast] + 0.014829 prot_G01779 [chloroplast] + 0.0144323 prot_P56761 [chloroplast] + 0.00342562 prot_P56779 [chloroplast] + 0.00150243 prot_P56781 [chloroplast] + 0.0025454 prot_P56782 [chloroplast] + 0.00239724 prot_P56790 [chloroplast] + 0.00163125 prot_P60129 [chloroplast] + 0.00139477 prot_P61839 [chloroplast] + 0.00161446 prot_P62095 [chloroplast] + 0.00152104 prot_P62100 [chloroplast] + 0.00138054 prot_P62109 [chloroplast] + 0.00172321 prot_P62113 [chloroplast] => O2, oxygen [chloroplast] + 4 H+, proton [thylakoidLumen] + 2 Plastoquinol-9 [chloroplast]
   Genes: ATTanz_1_CG10430 and ATTanz_1_CG11040 and ATTanz_1_CG11150 and ATTanz_1_CG12230 and ATTanz_1_1G15490 and ATTanz_1_1G42390 and ATTanz_1_1G59910 and ATTanz_1_1G70640 and ATTanz_1_2G14190 and ATTanz_1_2G29960 and ATTanz_1_3G30260 and ATTanz_1_4G14150 and ATTanz_1_5G66040 and AtCg00070 and AtCg00080 and AtCg00220 and AtCg00270 and AtCg00300 and AtCg00550 and AtCg00560 and AtCg00570 and AtCg00580 and AtCg00690 and AtCg00700

437. photosystem II, EC 1.10.3.9
   2 H2O, water [chloroplast] + 4 H+, proton [chloroplast] + 4 Photon [chloroplast] + 2 Plastoquinone-9 [chloroplast] + 0.00847227 prot_G00024 [chloroplast] + 0.00585607 prot_G00137 [chloroplast] + 0.00852701 prot_G00232 [chloroplast] + 0.0043989 prot_G00284 [chloroplast] + 0.00411388 prot_G00503 [chloroplast] + 0.00354605 prot_G00579 [chloroplast] + 0.00334461 prot_G00816 [chloroplast] + 0.00747528 prot_G01199 [chloroplast] + 0.0106338 prot_G01365 [chloroplast] + 0.0170967 prot_G01601 [chloroplast] + 0.0033811 prot_G01740 [chloroplast] + 0.0118793 prot_G01761 [chloroplast] + 0.014829 prot_G01779 [chloroplast] + 0.0144323 prot_P56761 [chloroplast] + 0.00342562 prot_P56779 [chloroplast] + 0.00150243 prot_P56781 [chloroplast] + 0.0025454 prot_P56782 [chloroplast] + 0.00239724 prot_P56790 [chloroplast] + 0.00163125 prot_P60129 [chloroplast] + 0.00139477 prot_P61839 [chloroplast] + 0.00161446 prot_P62095 [chloroplast] + 0.00152104 prot_P62100 [chloroplast] + 0.00138054 prot_P62109 [chloroplast] + 0.00172321 prot_P62113 [chloroplast] => O2, oxygen [chloroplast] + 4 H+, proton [thylakoidLumen] + 2 Plastoquinol-9 [chloroplast]
   Genes: ATTanz_1_CG10430 and ATTanz_1_CG11030 and ATTanz_1_CG11160 and ATTanz_1_CG12230 and ATTanz_1_1G15490 and ATTanz_1_1G42390 and ATTanz_1_1G59910 and ATTanz_1_1G70640 and ATTanz_1_2G14190 and ATTanz_1_2G29960 and ATTanz_1_3G30260 and ATTanz_1_4G14150 and ATTanz_1_5G66040 and AtCg00070 and AtCg00080 and AtCg00220 and AtCg00270 and AtCg00300 and AtCg00550 and AtCg00560 and AtCg00570 and AtCg00580 and AtCg00690 and AtCg00700

438. photosystem II, EC 1.10.3.9
   2 H2O, water [chloroplast] + 4 H+, proton [chloroplast] + 4 Photon [chloroplast] + 2 Plastoquinone-9 [chloroplast] + 0.00847227 prot_G00024 [chloroplast] + 0.00585607 prot_G00137 [chloroplast] + 0.00852701 prot_G00232 [chloroplast] + 0.0043989 prot_G00284 [chloroplast] + 0.00411388 prot_G00503 [chloroplast] + 0.00354605 prot_G00579 [chloroplast] + 0.00334461 prot_G00816 [chloroplast] + 0.00747528 prot_G01199 [chloroplast] + 0.0106338 prot_G01365 [chloroplast] + 0.0033811 prot_G01568 [chloroplast] + 0.0170967 prot_G01673 [chloroplast] + 0.0118793 prot_G01761 [chloroplast] + 0.014829 prot_G01779 [chloroplast] + 0.0144323 prot_P56761 [chloroplast] + 0.00342562 prot_P56779 [chloroplast] + 0.00150243 prot_P56781 [chloroplast] + 0.0025454 prot_P56782 [chloroplast] + 0.00239724 prot_P56790 [chloroplast] + 0.00163125 prot_P60129 [chloroplast] + 0.00139477 prot_P61839 [chloroplast] + 0.00161446 prot_P62095 [chloroplast] + 0.00152104 prot_P62100 [chloroplast] + 0.00138054 prot_P62109 [chloroplast] + 0.00172321 prot_P62113 [chloroplast] => O2, oxygen [chloroplast] + 4 H+, proton [thylakoidLumen] + 2 Plastoquinol-9 [chloroplast]
   Genes: ATTanz_1_CG10430 and ATTanz_1_CG10940 and ATTanz_1_CG11250 and ATTanz_1_CG12230 and ATTanz_1_1G15490 and ATTanz_1_1G42390 and ATTanz_1_1G59910 and ATTanz_1_1G70640 and ATTanz_1_2G14190 and ATTanz_1_2G29960 and ATTanz_1_3G30260 and ATTanz_1_4G14150 and ATTanz_1_5G66040 and AtCg00070 and AtCg00080 and AtCg00220 and AtCg00270 and AtCg00300 and AtCg00550 and AtCg00560 and AtCg00570 and AtCg00580 and AtCg00690 and AtCg00700

439. photosystem II, EC 1.10.3.9
   2 H2O, water [chloroplast] + 4 H+, proton [chloroplast] + 4 Photon [chloroplast] + 2 Plastoquinone-9 [chloroplast] + 0.00847227 prot_G00024 [chloroplast] + 0.00585607 prot_G00137 [chloroplast] + 0.00852701 prot_G00232 [chloroplast] + 0.0043989 prot_G00284 [chloroplast] + 0.00411388 prot_G00503 [chloroplast] + 0.00354605 prot_G00579 [chloroplast] + 0.00334461 prot_G00816 [chloroplast] + 0.00747528 prot_G01199 [chloroplast] + 0.0106338 prot_G01365 [chloroplast] + 0.0170967 prot_G01639 [chloroplast] + 0.0033811 prot_G01664 [chloroplast] + 0.0118793 prot_G01761 [chloroplast] + 0.014829 prot_G01779 [chloroplast] + 0.0144323 prot_P56761 [chloroplast] + 0.00342562 prot_P56779 [chloroplast] + 0.00150243 prot_P56781 [chloroplast] + 0.0025454 prot_P56782 [chloroplast] + 0.00239724 prot_P56790 [chloroplast] + 0.00163125 prot_P60129 [chloroplast] + 0.00139477 prot_P61839 [chloroplast] + 0.00161446 prot_P62095 [chloroplast] + 0.00152104 prot_P62100 [chloroplast] + 0.00138054 prot_P62109 [chloroplast] + 0.00172321 prot_P62113 [chloroplast] => O2, oxygen [chloroplast] + 4 H+, proton [thylakoidLumen] + 2 Plastoquinol-9 [chloroplast]
   Genes: ATTanz_1_CG10430 and ATTanz_1_CG10930 and ATTanz_1_CG11260 and ATTanz_1_CG12230 and ATTanz_1_1G15490 and ATTanz_1_1G42390 and ATTanz_1_1G59910 and ATTanz_1_1G70640 and ATTanz_1_2G14190 and ATTanz_1_2G29960 and ATTanz_1_3G30260 and ATTanz_1_4G14150 and ATTanz_1_5G66040 and AtCg00070 and AtCg00080 and AtCg00220 and AtCg00270 and AtCg00300 and AtCg00550 and AtCg00560 and AtCg00570 and AtCg00580 and AtCg00690 and AtCg00700

440. photosystem II, EC 1.10.3.9
   2 H2O, water [chloroplast] + 4 H+, proton [chloroplast] + 4 Photon [chloroplast] + 2 Plastoquinone-9 [chloroplast] + 0.00847227 prot_G00024 [chloroplast] + 0.00585607 prot_G00137 [chloroplast] + 0.00852701 prot_G00232 [chloroplast] + 0.0043989 prot_G00284 [chloroplast] + 0.00411388 prot_G00503 [chloroplast] + 0.00354605 prot_G00579 [chloroplast] + 0.00334461 prot_G00816 [chloroplast] + 0.00747528 prot_G01199 [chloroplast] + 0.0106338 prot_G01365 [chloroplast] + 0.0162694 prot_G01576 [chloroplast] + 0.0033811 prot_G01722 [chloroplast] + 0.0118793 prot_G01761 [chloroplast] + 0.014829 prot_G01779 [chloroplast] + 0.0144323 prot_P56761 [chloroplast] + 0.00342562 prot_P56779 [chloroplast] + 0.00150243 prot_P56781 [chloroplast] + 0.0025454 prot_P56782 [chloroplast] + 0.00239724 prot_P56790 [chloroplast] + 0.00163125 prot_P60129 [chloroplast] + 0.00139477 prot_P61839 [chloroplast] + 0.00161446 prot_P62095 [chloroplast] + 0.00152104 prot_P62100 [chloroplast] + 0.00138054 prot_P62109 [chloroplast] + 0.00172321 prot_P62113 [chloroplast] => O2, oxygen [chloroplast] + 4 H+, proton [thylakoidLumen] + 2 Plastoquinol-9 [chloroplast]
   Genes: ATTanz_1_CG10430 and ATTanz_1_CG10730 and ATTanz_1_CG11460 and ATTanz_1_CG12230 and ATTanz_1_1G15490 and ATTanz_1_1G42390 and ATTanz_1_1G59910 and ATTanz_1_1G70640 and ATTanz_1_2G14190 and ATTanz_1_2G29960 and ATTanz_1_3G30260 and ATTanz_1_4G14150 and ATTanz_1_5G66040 and AtCg00070 and AtCg00080 and AtCg00220 and AtCg00270 and AtCg00300 and AtCg00550 and AtCg00560 and AtCg00570 and AtCg00580 and AtCg00690 and AtCg00700

441. photosystem II, EC 1.10.3.9
   2 H2O, water [chloroplast] + 4 H+, proton [chloroplast] + 4 Photon [chloroplast] + 2 Plastoquinone-9 [chloroplast] + 0.00847227 prot_G00024 [chloroplast] + 0.00585607 prot_G00137 [chloroplast] + 0.00852701 prot_G00232 [chloroplast] + 0.0043989 prot_G00284 [chloroplast] + 0.00411388 prot_G00503 [chloroplast] + 0.00354605 prot_G00579 [chloroplast] + 0.00334461 prot_G00816 [chloroplast] + 0.00747528 prot_G01199 [chloroplast] + 0.0106338 prot_G01365 [chloroplast] + 0.0170967 prot_G01601 [chloroplast] + 0.0033811 prot_G01636 [chloroplast] + 0.0266649 prot_G01698 [chloroplast] + 0.0118793 prot_G01761 [chloroplast] + 0.0144323 prot_P56761 [chloroplast] + 0.00342562 prot_P56779 [chloroplast] + 0.00150243 prot_P56781 [chloroplast] + 0.0025454 prot_P56782 [chloroplast] + 0.00239724 prot_P56790 [chloroplast] + 0.00163125 prot_P60129 [chloroplast] + 0.00139477 prot_P61839 [chloroplast] + 0.00161446 prot_P62095 [chloroplast] + 0.00152104 prot_P62100 [chloroplast] + 0.00138054 prot_P62109 [chloroplast] + 0.00172321 prot_P62113 [chloroplast] => O2, oxygen [chloroplast] + 4 H+, proton [thylakoidLumen] + 2 Plastoquinol-9 [chloroplast]
   Genes: ATTanz_1_CG10540 and ATTanz_1_CG11030 and ATTanz_1_CG11040 and ATTanz_1_CG12230 and ATTanz_1_1G15490 and ATTanz_1_1G42390 and ATTanz_1_1G59910 and ATTanz_1_1G70640 and ATTanz_1_2G14190 and ATTanz_1_2G29960 and ATTanz_1_3G30260 and ATTanz_1_4G14150 and ATTanz_1_5G66040 and AtCg00070 and AtCg00080 and AtCg00220 and AtCg00270 and AtCg00300 and AtCg00550 and AtCg00560 and AtCg00570 and AtCg00580 and AtCg00690 and AtCg00700

442. photosystem II, EC 1.10.3.9
   2 H2O, water [chloroplast] + 4 H+, proton [chloroplast] + 4 Photon [chloroplast] + 2 Plastoquinone-9 [chloroplast] + 0.00847227 prot_G00024 [chloroplast] + 0.00585607 prot_G00137 [chloroplast] + 0.00852701 prot_G00232 [chloroplast] + 0.0043989 prot_G00284 [chloroplast] + 0.00411388 prot_G00503 [chloroplast] + 0.00354605 prot_G00579 [chloroplast] + 0.00334461 prot_G00816 [chloroplast] + 0.00747528 prot_G01199 [chloroplast] + 0.0106338 prot_G01365 [chloroplast] + 0.0033811 prot_G01568 [chloroplast] + 0.0266649 prot_G01619 [chloroplast] + 0.0170967 prot_G01717 [chloroplast] + 0.0118793 prot_G01761 [chloroplast] + 0.0144323 prot_P56761 [chloroplast] + 0.00342562 prot_P56779 [chloroplast] + 0.00150243 prot_P56781 [chloroplast] + 0.0025454 prot_P56782 [chloroplast] + 0.00239724 prot_P56790 [chloroplast] + 0.00163125 prot_P60129 [chloroplast] + 0.00139477 prot_P61839 [chloroplast] + 0.00161446 prot_P62095 [chloroplast] + 0.00152104 prot_P62100 [chloroplast] + 0.00138054 prot_P62109 [chloroplast] + 0.00172321 prot_P62113 [chloroplast] => O2, oxygen [chloroplast] + 4 H+, proton [thylakoidLumen] + 2 Plastoquinol-9 [chloroplast]
   Genes: ATTanz_1_CG10500 and ATTanz_1_CG10940 and ATTanz_1_CG11150 and ATTanz_1_CG12230 and ATTanz_1_1G15490 and ATTanz_1_1G42390 and ATTanz_1_1G59910 and ATTanz_1_1G70640 and ATTanz_1_2G14190 and ATTanz_1_2G29960 and ATTanz_1_3G30260 and ATTanz_1_4G14150 and ATTanz_1_5G66040 and AtCg00070 and AtCg00080 and AtCg00220 and AtCg00270 and AtCg00300 and AtCg00550 and AtCg00560 and AtCg00570 and AtCg00580 and AtCg00690 and AtCg00700

443. photosystem II, EC 1.10.3.9
   2 H2O, water [chloroplast] + 4 H+, proton [chloroplast] + 4 Photon [chloroplast] + 2 Plastoquinone-9 [chloroplast] + 0.00847227 prot_G00024 [chloroplast] + 0.00585607 prot_G00137 [chloroplast] + 0.00852701 prot_G00232 [chloroplast] + 0.0043989 prot_G00284 [chloroplast] + 0.00411388 prot_G00503 [chloroplast] + 0.00354605 prot_G00579 [chloroplast] + 0.00334461 prot_G00816 [chloroplast] + 0.00747528 prot_G01199 [chloroplast] + 0.0106338 prot_G01365 [chloroplast] + 0.0266649 prot_G01619 [chloroplast] + 0.0170967 prot_G01639 [chloroplast] + 0.0033811 prot_G01740 [chloroplast] + 0.0118793 prot_G01761 [chloroplast] + 0.0144323 prot_P56761 [chloroplast] + 0.00342562 prot_P56779 [chloroplast] + 0.00150243 prot_P56781 [chloroplast] + 0.0025454 prot_P56782 [chloroplast] + 0.00239724 prot_P56790 [chloroplast] + 0.00163125 prot_P60129 [chloroplast] + 0.00139477 prot_P61839 [chloroplast] + 0.00161446 prot_P62095 [chloroplast] + 0.00152104 prot_P62100 [chloroplast] + 0.00138054 prot_P62109 [chloroplast] + 0.00172321 prot_P62113 [chloroplast] => O2, oxygen [chloroplast] + 4 H+, proton [thylakoidLumen] + 2 Plastoquinol-9 [chloroplast]
   Genes: ATTanz_1_CG10500 and ATTanz_1_CG10930 and ATTanz_1_CG11160 and ATTanz_1_CG12230 and ATTanz_1_1G15490 and ATTanz_1_1G42390 and ATTanz_1_1G59910 and ATTanz_1_1G70640 and ATTanz_1_2G14190 and ATTanz_1_2G29960 and ATTanz_1_3G30260 and ATTanz_1_4G14150 and ATTanz_1_5G66040 and AtCg00070 and AtCg00080 and AtCg00220 and AtCg00270 and AtCg00300 and AtCg00550 and AtCg00560 and AtCg00570 and AtCg00580 and AtCg00690 and AtCg00700

444. photosystem II, EC 1.10.3.9
   2 H2O, water [chloroplast] + 4 H+, proton [chloroplast] + 4 Photon [chloroplast] + 2 Plastoquinone-9 [chloroplast] + 0.00847227 prot_G00024 [chloroplast] + 0.00585607 prot_G00137 [chloroplast] + 0.00852701 prot_G00232 [chloroplast] + 0.0043989 prot_G00284 [chloroplast] + 0.00411388 prot_G00503 [chloroplast] + 0.00354605 prot_G00579 [chloroplast] + 0.00334461 prot_G00816 [chloroplast] + 0.00747528 prot_G01199 [chloroplast] + 0.0106338 prot_G01365 [chloroplast] + 0.0162694 prot_G01576 [chloroplast] + 0.0266649 prot_G01619 [chloroplast] + 0.0118793 prot_G01761 [chloroplast] + 0.0033811 prot_G01765 [chloroplast] + 0.0144323 prot_P56761 [chloroplast] + 0.00342562 prot_P56779 [chloroplast] + 0.00150243 prot_P56781 [chloroplast] + 0.0025454 prot_P56782 [chloroplast] + 0.00239724 prot_P56790 [chloroplast] + 0.00163125 prot_P60129 [chloroplast] + 0.00139477 prot_P61839 [chloroplast] + 0.00161446 prot_P62095 [chloroplast] + 0.00152104 prot_P62100 [chloroplast] + 0.00138054 prot_P62109 [chloroplast] + 0.00172321 prot_P62113 [chloroplast] => O2, oxygen [chloroplast] + 4 H+, proton [thylakoidLumen] + 2 Plastoquinol-9 [chloroplast]
   Genes: ATTanz_1_CG10500 and ATTanz_1_CG10730 and ATTanz_1_CG11360 and ATTanz_1_CG12230 and ATTanz_1_1G15490 and ATTanz_1_1G42390 and ATTanz_1_1G59910 and ATTanz_1_1G70640 and ATTanz_1_2G14190 and ATTanz_1_2G29960 and ATTanz_1_3G30260 and ATTanz_1_4G14150 and ATTanz_1_5G66040 and AtCg00070 and AtCg00080 and AtCg00220 and AtCg00270 and AtCg00300 and AtCg00550 and AtCg00560 and AtCg00570 and AtCg00580 and AtCg00690 and AtCg00700

445. photosystem II, EC 1.10.3.9
   2 H2O, water [chloroplast] + 4 H+, proton [chloroplast] + 4 Photon [chloroplast] + 2 Plastoquinone-9 [chloroplast] + 0.00847227 prot_G00024 [chloroplast] + 0.00585607 prot_G00137 [chloroplast] + 0.00852701 prot_G00232 [chloroplast] + 0.0043989 prot_G00284 [chloroplast] + 0.00411388 prot_G00503 [chloroplast] + 0.00354605 prot_G00579 [chloroplast] + 0.00334461 prot_G00816 [chloroplast] + 0.00747528 prot_G01199 [chloroplast] + 0.0106338 prot_G01365 [chloroplast] + 0.0162694 prot_G01576 [chloroplast] + 0.0033811 prot_G01664 [chloroplast] + 0.0266649 prot_G01696 [chloroplast] + 0.0118793 prot_G01761 [chloroplast] + 0.0144323 prot_P56761 [chloroplast] + 0.00342562 prot_P56779 [chloroplast] + 0.00150243 prot_P56781 [chloroplast] + 0.0025454 prot_P56782 [chloroplast] + 0.00239724 prot_P56790 [chloroplast] + 0.00163125 prot_P60129 [chloroplast] + 0.00139477 prot_P61839 [chloroplast] + 0.00161446 prot_P62095 [chloroplast] + 0.00152104 prot_P62100 [chloroplast] + 0.00138054 prot_P62109 [chloroplast] + 0.00172321 prot_P62113 [chloroplast] => O2, oxygen [chloroplast] + 4 H+, proton [thylakoidLumen] + 2 Plastoquinol-9 [chloroplast]
   Genes: ATTanz_1_CG10590 and ATTanz_1_CG10730 and ATTanz_1_CG11260 and ATTanz_1_CG12230 and ATTanz_1_1G15490 and ATTanz_1_1G42390 and ATTanz_1_1G59910 and ATTanz_1_1G70640 and ATTanz_1_2G14190 and ATTanz_1_2G29960 and ATTanz_1_3G30260 and ATTanz_1_4G14150 and ATTanz_1_5G66040 and AtCg00070 and AtCg00080 and AtCg00220 and AtCg00270 and AtCg00300 and AtCg00550 and AtCg00560 and AtCg00570 and AtCg00580 and AtCg00690 and AtCg00700

446. photosystem II, EC 1.10.3.9
   2 H2O, water [chloroplast] + 4 H+, proton [chloroplast] + 4 Photon [chloroplast] + 2 Plastoquinone-9 [chloroplast] + 0.00847227 prot_G00024 [chloroplast] + 0.00585607 prot_G00137 [chloroplast] + 0.00852701 prot_G00232 [chloroplast] + 0.0043989 prot_G00284 [chloroplast] + 0.00411388 prot_G00503 [chloroplast] + 0.00354605 prot_G00579 [chloroplast] + 0.00334461 prot_G00816 [chloroplast] + 0.00721216 prot_G01079 [chloroplast] + 0.0106338 prot_G01365 [chloroplast] + 0.0033811 prot_G01568 [chloroplast] + 0.0170967 prot_G01673 [chloroplast] + 0.0266649 prot_G01698 [chloroplast] + 0.0118793 prot_G01761 [chloroplast] + 0.0144323 prot_P56761 [chloroplast] + 0.00342562 prot_P56779 [chloroplast] + 0.00150243 prot_P56781 [chloroplast] + 0.0025454 prot_P56782 [chloroplast] + 0.00239724 prot_P56790 [chloroplast] + 0.00163125 prot_P60129 [chloroplast] + 0.00139477 prot_P61839 [chloroplast] + 0.00161446 prot_P62095 [chloroplast] + 0.00152104 prot_P62100 [chloroplast] + 0.00138054 prot_P62109 [chloroplast] + 0.00172321 prot_P62113 [chloroplast] => O2, oxygen [chloroplast] + 4 H+, proton [thylakoidLumen] + 2 Plastoquinol-9 [chloroplast]
   Genes: ATTanz_1_CG10540 and ATTanz_1_CG10940 and ATTanz_1_CG11250 and ATTanz_1_CG12230 and ATTanz_1_1G15490 and ATTanz_1_1G42390 and ATTanz_1_1G59910 and ATTanz_1_1G70640 and ATTanz_1_2G14190 and ATTanz_1_2G29960 and ATTanz_1_3G30260 and ATTanz_1_4G28350 and ATTanz_1_5G66040 and AtCg00070 and AtCg00080 and AtCg00220 and AtCg00270 and AtCg00300 and AtCg00550 and AtCg00560 and AtCg00570 and AtCg00580 and AtCg00690 and AtCg00700

447. photosystem II, EC 1.10.3.9
   2 H2O, water [chloroplast] + 4 H+, proton [chloroplast] + 4 Photon [chloroplast] + 2 Plastoquinone-9 [chloroplast] + 0.00847227 prot_G00024 [chloroplast] + 0.00585607 prot_G00137 [chloroplast] + 0.00852701 prot_G00232 [chloroplast] + 0.0043989 prot_G00284 [chloroplast] + 0.00411388 prot_G00503 [chloroplast] + 0.00354605 prot_G00579 [chloroplast] + 0.00334461 prot_G00816 [chloroplast] + 0.00747528 prot_G01199 [chloroplast] + 0.0106338 prot_G01365 [chloroplast] + 0.0170967 prot_G01601 [chloroplast] + 0.0266649 prot_G01619 [chloroplast] + 0.0033811 prot_G01636 [chloroplast] + 0.0118793 prot_G01761 [chloroplast] + 0.0144323 prot_P56761 [chloroplast] + 0.00342562 prot_P56779 [chloroplast] + 0.00150243 prot_P56781 [chloroplast] + 0.0025454 prot_P56782 [chloroplast] + 0.00239724 prot_P56790 [chloroplast] + 0.00163125 prot_P60129 [chloroplast] + 0.00139477 prot_P61839 [chloroplast] + 0.00161446 prot_P62095 [chloroplast] + 0.00152104 prot_P62100 [chloroplast] + 0.00138054 prot_P62109 [chloroplast] + 0.00172321 prot_P62113 [chloroplast] => O2, oxygen [chloroplast] + 4 H+, proton [thylakoidLumen] + 2 Plastoquinol-9 [chloroplast]
   Genes: ATTanz_1_CG10500 and ATTanz_1_CG11030 and ATTanz_1_CG11040 and ATTanz_1_CG12230 and ATTanz_1_1G15490 and ATTanz_1_1G42390 and ATTanz_1_1G59910 and ATTanz_1_1G70640 and ATTanz_1_2G14190 and ATTanz_1_2G29960 and ATTanz_1_3G30260 and ATTanz_1_4G14150 and ATTanz_1_5G66040 and AtCg00070 and AtCg00080 and AtCg00220 and AtCg00270 and AtCg00300 and AtCg00550 and AtCg00560 and AtCg00570 and AtCg00580 and AtCg00690 and AtCg00700

448. photosystem II, EC 1.10.3.9
   2 H2O, water [chloroplast] + 4 H+, proton [chloroplast] + 4 Photon [chloroplast] + 2 Plastoquinone-9 [chloroplast] + 0.00847227 prot_G00024 [chloroplast] + 0.00585607 prot_G00137 [chloroplast] + 0.00852701 prot_G00232 [chloroplast] + 0.0043989 prot_G00284 [chloroplast] + 0.00411388 prot_G00503 [chloroplast] + 0.00354605 prot_G00579 [chloroplast] + 0.00334461 prot_G00816 [chloroplast] + 0.00747528 prot_G01199 [chloroplast] + 0.0106338 prot_G01365 [chloroplast] + 0.0033811 prot_G01568 [chloroplast] + 0.0170967 prot_G01601 [chloroplast] + 0.0266649 prot_G01696 [chloroplast] + 0.0118793 prot_G01761 [chloroplast] + 0.0144323 prot_P56761 [chloroplast] + 0.00342562 prot_P56779 [chloroplast] + 0.00150243 prot_P56781 [chloroplast] + 0.0025454 prot_P56782 [chloroplast] + 0.00239724 prot_P56790 [chloroplast] + 0.00163125 prot_P60129 [chloroplast] + 0.00139477 prot_P61839 [chloroplast] + 0.00161446 prot_P62095 [chloroplast] + 0.00152104 prot_P62100 [chloroplast] + 0.00138054 prot_P62109 [chloroplast] + 0.00172321 prot_P62113 [chloroplast] => O2, oxygen [chloroplast] + 4 H+, proton [thylakoidLumen] + 2 Plastoquinol-9 [chloroplast]
   Genes: ATTanz_1_CG10590 and ATTanz_1_CG10940 and ATTanz_1_CG11030 and ATTanz_1_CG12230 and ATTanz_1_1G15490 and ATTanz_1_1G42390 and ATTanz_1_1G59910 and ATTanz_1_1G70640 and ATTanz_1_2G14190 and ATTanz_1_2G29960 and ATTanz_1_3G30260 and ATTanz_1_4G14150 and ATTanz_1_5G66040 and AtCg00070 and AtCg00080 and AtCg00220 and AtCg00270 and AtCg00300 and AtCg00550 and AtCg00560 and AtCg00570 and AtCg00580 and AtCg00690 and AtCg00700